KBase model GCF_001548055.1: Biotin metabolism
Organism: Sulfurospirillum cavolei
3 reactions and 3 genes.
The model file names no subsystems; reactions are grouped by the subsystem or pathway that their identifiers have in BiGG, VMH, KEGG or MetaCyc, so a group may be only a fragment of its pathway.

reaction | equation | compartment | EC | gene rule | PMID
rxn02297_c0: 6-Carboxyhexanoyl-CoA:L-alanine C-carboxyhexanoyltransferase (decarboxylating) | L-Alanine + H+ + Pimeloyl-CoA → CoA + CO2 + 8-Amino-7-oxononanoate | cytosol | 2.3.1.47 | UCH003_RS03970 | -
rxn02312_c0: S-Adenosyl-L-methionine:8-amino-7-oxononanoate aminotransferase | S-Adenosyl-L-methionine + 8-Amino-7-oxononanoate ⇌ 7-8-Diaminononanoate + S-Adenosyl-4-methylthio-2-oxobutanoate | cytosol | 2.6.1.62 | UCH003_RS05150 | -
rxn02277_c0: 7,8-Diaminononanoate:carbon-dioxide cyclo-ligase | ATP + CO2 + 7-8-Diaminononanoate → ADP + Phosphate + 3 H+ + Dethiobiotin | cytosol | 6.3.3.3 | UCH003_RS04085 | -

Genes: UCH003_RS05150, UCH003_RS04085, UCH003_RS03970